Alcanivorax-pacificus (paromita98/RECONSTRUCTION-OF-GENOME-SCALE-METABOLIC-MODEL): succinate to cytochrome c oxidase via plastocyanin
Organism: Isoalcanivorax pacificus
7 reactions and 7 genes.

1. Ferrocytochrome-c:oxygen oxidoreductase, EC 1.9.3.1
   4 H+ + O2 + 4 Cytochrome c2+ → 2 H2O + 4 Cytochrome c3+  (cytosol)
   Genes: (NZ_CP004387_1_3044292_3045878 or NZ_CP004387_1_3335259_3333538 or NZ_CP004387_1_4096018_4098015 or NZ_CP004387_1_520899_519472) and NZ_CP004387_1_3046533_3047348

2. fumarate reductase, EC 1.3.5.1
   Fumarate + Menaquinol 8 → Succinate + Menaquinone 8  (cytosol)
   Genes: NZ_CP004387_1_1780771_1782543 or NZ_CP004387_1_1782562_1783269

3. fumarate reductase complex (i.e. FRD, involved in anaerobic respiration, repressed in aerobic respiration), EC 1.3.5.1
   Succinate + Ubiquinone-8 → Fumarate + Ubiquinol-8  (cytosol)
   Genes: NZ_CP004387_1_1780771_1782543 or NZ_CP004387_1_1782562_1783269

4. fumarate reductase, EC 1.3.5.1
   Fumarate + 2-Demethylmenaquinol 8 → Succinate + 2-Demethylmenaquinone 8  (cytosol)
   Genes: NZ_CP004387_1_1780771_1782543 or NZ_CP004387_1_1782562_1783269

5. Succinic dehydrogenase, EC 1.3.5.1
   Succinate + Ubiquinone-6 → Fumarate + Ubiquinol-6  (cytosol)
   Genes: NZ_CP004387_1_1780771_1782543 or NZ_CP004387_1_1782562_1783269

6. succinate dehydrogenase (menaquinol 7:0 proton), EC 1.3.5.1
   Fumarate [cytosol] + mql7 [extracellular space] ⇌ Succinate [cytosol] + Menaquinone 7 [extracellular space]
   Genes: NZ_CP004387_1_1780771_1782543 or NZ_CP004387_1_1782562_1783269

7. succinate dehydrogenase (methylmenaquinol 7: 0proton), EC 1.3.5.1
   Fumarate [cytosol] + methymenaquinol 7 [extracellular space] → Succinate [cytosol] + methylmenaquinone 7 [extracellular space]
   Genes: NZ_CP004387_1_1780771_1782543 or NZ_CP004387_1_1782562_1783269